NM10 (wtscott31/megasphaera-mjr8396c-gem): methylaspartate cycle
Organism: an organism or community that the file does not name
13 reactions and 7 genes.

1. L-Glutamate:NAD+ oxidoreductase (deaminating), EC 1.4.1.2
   H2O + L-Glutamate + NAD ⇌ H+ + NH3 + 2-Oxoglutarate + NADH  (cytosol)
   Genes: APHY01000011_1_29 or APHY01000069_1_15

2. Succinate:CoA ligase (ADP-forming), EC 6.2.1.5
   ATP + CoA + Succinate ⇌ ADP + Phosphate + Succinyl-CoA  (cytosol)

3. (S)-malate hydro-lyase (fumarate-forming), EC 4.2.1.2
   L-Malate ⇌ H2O + Fumarate  (cytosol)
   Genes: APHY01000021_1_15 or APHY01000042_1_17 or APHY01000058_1_11

4. citrate hydroxymutase, EC 4.2.1.3
   Citrate ⇌ Isocitrate  (cytosol)
   Genes: APHY01000005_1_10

5. isocitrate hydro-lyase (cis-aconitate-forming), EC 4.2.1.3
   Isocitrate ⇌ H2O + cis-Aconitate  (cytosol)
   Genes: APHY01000005_1_10

6. citrate hydro-lyase (cis-aconitate-forming), EC 4.2.1.3
   Citrate ⇌ H2O + cis-Aconitate  (cytosol)
   Genes: APHY01000005_1_10

7. isocitrate hydro-lyase (cis-aconitate-forming), EC 4.2.1.3
   D-threo-Isocitric acid ⇌ H2O + cis-Aconitate  (cytosol)
   Genes: APHY01000005_1_10

8. isocitrate hydro-lyase (cis-aconitate-forming), EC 4.2.1.3
   D-erythro-Isocitric acid ⇌ H2O + cis-Aconitate  (cytosol)
   Genes: APHY01000005_1_10

9. Propanoyl-CoA:carbon-dioxide ligase (ADP-forming), EC 6.4.1.3
   ATP + H2CO3 + Propionyl-CoA → H+ + ADP + Phosphate + D-methylmalonyl-CoA  (cytosol)
   Genes: APHY01000022_1_133

10. Itaconate:CoA ligase (ADP-forming), EC 6.2.1.5
   H+ + ATP + CoA + Itaconate ⇌ ADP + Phosphate + Itaconyl-CoA  (cytosol)

11. butanoyl-CoA:carbon-dioxide ligase (ADP-forming), EC 6.4.1.3
   4 H+ + ATP + H2CO3 + Butyryl-CoA → ADP + Phosphate + Ethylmalonyl-CoA  (cytosol)
   Genes: APHY01000022_1_133

12. citrate hydroxymutase, EC 4.2.1.3
   Citrate ⇌ D-threo-Isocitric acid  (cytosol)
   Genes: APHY01000005_1_10

13. citrate hydroxymutase, EC 4.2.1.3
   Citrate ⇌ D-erythro-Isocitric acid  (cytosol)
   Genes: APHY01000005_1_10

Genes: APHY01000011_1_29, APHY01000069_1_15, APHY01000021_1_15, APHY01000042_1_17, APHY01000058_1_11, APHY01000005_1_10, APHY01000022_1_133